Cardiolipin Biosynthesis CL(15:0/17:0/18:2(9Z,11Z)/i-24:0) (SMP0279346)

Organism: Mus musculus
Category: Metabolite Pathway / Metabolic

Description:
Cardiolipin (CL) is an important component of the inner mitochondrial membrane where it constitutes about 20% of the total lipid composition. It is essential for the optimal function of numerous enzymes that are involved in mitochondrial energy metabolism (Wikipedia). Cardiolipin biosynthesis occurs mainly in the mitochondria, but there also exists an alternative synthesis route for CDP-diacylglycerol that takes place in the endoplasmic reticulum. This second route may supplement this pathway. All membrane-localized enzymes are coloured dark green in the image. First, dihydroxyacetone phosphate (or glycerone phosphate) from glycolysis is used by the cytosolic enzyme glycerol-3-phosphate dehydrogenase [NAD(+)] to synthesize sn-glycerol 3-phosphate. Second, the mitochondrial outer membrane enzyme glycerol-3-phosphate acyltransferase esterifies an acyl-group to the sn-1 position of sn-glycerol 3-phosphate to form 1-acyl-sn-glycerol 3-phosphate (lysophosphatidic acid or LPA). Third, the enzyme 1-acyl-sn-glycerol-3-phosphate acyltransferase converts LPA into phosphatidic acid (PA or 1,2-diacyl-sn-glycerol 3-phosphate) by esterifying an acyl-group to the sn-2 position of the glycerol backbone. PA is then transferred to the inner mitochondrial membrane to continue cardiolipin synthesis. Fourth, magnesium-dependent phosphatidate cytidylyltransferase catalyzes the conversion of PA into CDP-diacylglycerol. Fifth, CDP-diacylglycerol--glycerol-3-phosphate 3-phosphatidyltransferase synthesizes phosphatidylglycerophosphate (PGP). Sixth, phosphatidylglycerophosphatase and protein-tyrosine phosphatase dephosphorylates PGP to form phosphatidylglycerol (PG). Last, cardiolipin synthase catalyzes the synthesis of cardiolipin by transferring a phosphatidyl group from a second CDP-diacylglycerol to PG. It requires a divalent metal cation cofactor.

Proteins:
Glycerol-3-phosphate dehydrogenase [NAD(+)], cytoplasmic (Gpd1, P13707); Glycerol-3-phosphate dehydrogenase [NAD(+)], cytoplasmic (Gpd1, Q5DTS5); 1-Acyl-sn-glycerol-3-phosphate acyltransferase epsilon (Agpat5, Q9D1E8); 1-acyl-sn-glycerol-3-phosphate acyltransferase epsilon (Agpat5, Q8CGN6); Phosphatidate cytidylyltransferase 2 (Cds2, Q99L43); Phosphatidate cytidylyltransferase 2 (Cds2, Q6NSU1); CDP-diacylglycerol--glycerol-3-phosphate 3-phosphatidyltransferase, mitochondrial (Pgs1, Q8BHF7); CDP-diacylglycerol--glycerol-3-phosphate 3-phosphatidyltransferase, mitochondrial (Pgs1, Q8R4R7); Phosphatidylglycerophosphatase and protein-tyrosine phosphatase 1 (Ptpmt1, Q66GT5); Phosphatidylglycerophosphatase and protein-tyrosine phosphatase 1 (Ptpmt1, Q9D622); Glycerol-3-phosphate acyltransferase; Cardiolipin synthase

Genes in the diagram:
Gpam, Crls1

Metabolites:
CDP-DG(18:2(9Z,11Z)/i-24:0); Coenzyme A; Cytidine monophosphate; Cytidine triphosphate; Dihydroxyacetone phosphate; Glycerol 3-phosphate; Heptadecanoyl-CoA; Hydrogen Ion; LysoPA(15:0/0:0); NAD; NADH; Pentadecanoyl-CoA; PG(16:0/16:0); Phosphate; Pyrophosphate; Water

Reactions among these elements:
1. Dihydroxyacetone phosphate + NADH => Glycerol 3-phosphate + NAD; enzyme: Glycerol-3-phosphate dehydrogenase [NAD(+)], cytoplasmic (Gpd1)
2. Pentadecanoyl-CoA + Glycerol 3-phosphate => Coenzyme A + LysoPA(15:0/0:0); enzyme: Glycerol-3-phosphate acyltransferase (Gpam), glycerol-3-phosphate acyltransferase

References:
PMID 3027100, PMID 3755721, PMID 3015943, PMID 1721057, PMID 16682971, PMID 16141072